Formaldehyde assimilation: Ribulose monophosphate pathway in an organism or community that the file does not name
Subsystem of Blochmannia floridanus SEED model (ModelSEED/ProjectNotebooks), a genome-scale metabolic model of an organism or community that the file does not name. It holds 7 reactions and 6 genes.

- beta-D-Glucose 6-phosphate ⇌ D-fructose-6-phosphate in the cytosol. beta-D-Glucose 6-phosphate ketol-isomerase (EC 5.3.1.9), encoded by peg.588.
- D-glucose-6-phosphate ⇌ D-fructose-6-phosphate in the cytosol. D-Glucose-6-phosphate ketol-isomerase (EC 5.3.1.9), encoded by peg.588.
- NADP + D-glucose-6-phosphate ⇌ NADPH + H+ + 6-phospho-D-glucono-1-5-lactone in the cytosol. D-Glucose-6-phosphate:NADP+ 1-oxoreductase (EC 1.1.1.49), encoded by peg.425.
- H2O + 6-phospho-D-glucono-1-5-lactone ⇌ H+ + 6-Phospho-D-gluconate in the cytosol. 6-Phospho-D-glucono-1,5-lactone lactonohydrolase (EC 3.1.1.31), encoded by peg.322.
- NADP + 6-Phospho-D-gluconate → NADPH + CO2 + D-Ribulose5-phosphate in the cytosol. 6-Phospho-D-gluconate:NADP+ 2-oxidoreductase (decarboxylating) (EC 1.1.1.44), encoded by peg.443.
- D-fructose-1,6-bisphosphate ⇌ Glycerone-phosphate + Glyceraldehyde3-phosphate in the cytosol. D-Fructose-1,6-bisphosphate D-glyceraldehyde-3-phosphate-lyase (EC 4.1.2.13), encoded by peg.240.
- H2O + D-Glucosamine phosphate → NH3 + D-fructose-6-phosphate in the cytosol. D-Glucosamine-6-phosphate ketol-isomerase(deaminating) (EC 3.5.99.6), encoded by peg.304.

Genes: peg.588, peg.425, peg.443, peg.240, peg.322, peg.304